Citrate cycle (TCA cycle) in Lacticaseibacillus rhamnosus
Subsystem of Lactobacillus rhamnosus PEL6 (Tjmoutinho/Lactobacillus), a genome-scale metabolic model of Lacticaseibacillus rhamnosus. It holds 3 reactions and 2 genes.
The model file names no subsystems; reactions are grouped by the subsystem or pathway that their identifiers have in BiGG, VMH, KEGG or MetaCyc, so a group may be only a fragment of its pathway.

1. (S)-malate hydro-lyase (fumarate-forming), EC 4.2.1.2
   L-Malate ⇌ H2O + Fumarate  (cytosol)
   Genes: 1457396_._3_._peg_._727

2. 3-Carboxy-1-hydroxypropyl-ThPP:lipoamde, EC 1.2.4.2
   Lipoamide + 3-Carboxy-1-hydroxypropyl-ThPP ⇌ TPP + S-Succinyldihydrolipoamide  (cytosol)
   Genes: 1457396_._3_._peg_._2037

3. 2-Oxoglutarate:Thiamin diphosphate 2-oxidoreductase(decarboxylating, EC 1.2.4.2
   2-Oxoglutarate + TPP + H+ → CO2 + 3-Carboxy-1-hydroxypropyl-ThPP  (cytosol)
   Genes: 1457396_._3_._peg_._2037

Genes: 1457396_._3_._peg_._2037, 1457396_._3_._peg_._727